Fatty acid metabolism - Pseudomonas sp. SXM-1
KEGG pathway pssx01212
Organism: Pseudomonas sp. SXM-1 (Prokaryotes > Bacteria > other Gammaproteobacteria > Pseudomonas)
Projected from a reference pathway through KEGG orthologs, so not all of it need apply to this organism.
Only part of this genome's gene assignments is listed here.
Class: Pathway map

## Fatty acid biosynthesis, elongation (module M00083, complete in this genome)
Step 1: Acetyl-[acyl-carrier protein] + Malonyl-[acyl-carrier protein] => Acetoacetyl-[acp]. Reaction R04355.
Step 2: Acetoacetyl-[acp] => (3R)-3-Hydroxybutanoyl-[acyl-carrier protein]. (3R)-3-Hydroxybutanoyl-[acyl-carrier protein] + NADP+ <=> Acetoacetyl-[acp] + NADPH + H+ (R04533, EC 1.1.1.100). Catalysed by 3-oxoacyl-[acyl-carrier protein] reductase: fabG (DCC84_02245), DCC84_13540.
Step 3: (3R)-3-Hydroxybutanoyl-[acyl-carrier protein] => But-2-enoyl-[acyl-carrier protein]. (3R)-3-Hydroxybutanoyl-[acyl-carrier protein] <=> But-2-enoyl-[acyl-carrier protein] + H2O (R04428, EC 4.2.1.59). Catalysed by 3-hydroxyacyl-[acyl-carrier protein] dehydratase / trans-2-decenoyl-[acyl-carrier protein] isomerase: fabA (DCC84_24280); 3-hydroxyacyl-[acyl-carrier-protein] dehydratase: fabZ (DCC84_06295).
Step 4: But-2-enoyl-[acyl-carrier protein] => Butyryl-[acp]. Reaction R04429 or R04430.
Step 5: Butyryl-[acp] + Malonyl-[acyl-carrier protein] => 3-Oxohexanoyl-[acp]. Reaction R04952.
Step 6: 3-Oxohexanoyl-[acp] => (3R)-3-Hydroxyhexanoyl-[acyl-carrier protein]. (3R)-3-Hydroxyhexanoyl-[acyl-carrier protein] + NADP+ <=> 3-Oxohexanoyl-[acp] + NADPH + H+ (R04953, EC 1.1.1.100). Catalysed by 3-oxoacyl-[acyl-carrier protein] reductase: fabG, DCC84_13540.
Step 7: (3R)-3-Hydroxyhexanoyl-[acyl-carrier protein] => trans-Hex-2-enoyl-[acp]. (3R)-3-Hydroxyhexanoyl-[acyl-carrier protein] <=> trans-Hex-2-enoyl-[acp] + H2O (R04954, EC 4.2.1.59). Catalysed by 3-hydroxyacyl-[acyl-carrier protein] dehydratase / trans-2-decenoyl-[acyl-carrier protein] isomerase: fabA; 3-hydroxyacyl-[acyl-carrier-protein] dehydratase: fabZ.
Step 8: trans-Hex-2-enoyl-[acp] => Hexanoyl-[acp]. Reaction R04955 or R04956.
Step 9: Hexanoyl-[acp] + Malonyl-[acyl-carrier protein] => 3-Oxooctanoyl-[acp]. Reaction R04957.
Step 10: 3-Oxooctanoyl-[acp] => (3R)-3-Hydroxyoctanoyl-[acyl-carrier protein]. (3R)-3-Hydroxyoctanoyl-[acyl-carrier protein] + NADP+ <=> 3-Oxooctanoyl-[acp] + NADPH + H+ (R04536, EC 1.1.1.100). Catalysed by 3-oxoacyl-[acyl-carrier protein] reductase: fabG, DCC84_13540.
Step 11: (3R)-3-Hydroxyoctanoyl-[acyl-carrier protein] => trans-Oct-2-enoyl-[acp]. (3R)-3-Hydroxyoctanoyl-[acyl-carrier protein] <=> trans-Oct-2-enoyl-[acp] + H2O (R04537, EC 4.2.1.59). Catalysed by 3-hydroxyacyl-[acyl-carrier protein] dehydratase / trans-2-decenoyl-[acyl-carrier protein] isomerase: fabA; 3-hydroxyacyl-[acyl-carrier-protein] dehydratase: fabZ.
Step 12: trans-Oct-2-enoyl-[acp] => Octanoyl-[acp]. Reaction R04958 or R04959.
Step 13: Octanoyl-[acp] + Malonyl-[acyl-carrier protein] => 3-Oxodecanoyl-[acp]. Reaction R04960.
Step 14: 3-Oxodecanoyl-[acp] => (3R)-3-Hydroxydecanoyl-[acyl-carrier protein]. (3R)-3-Hydroxydecanoyl-[acyl-carrier protein] + NADP+ <=> 3-Oxodecanoyl-[acp] + NADPH (R04534, EC 1.1.1.100). Catalysed by 3-oxoacyl-[acyl-carrier protein] reductase: fabG, DCC84_13540.
Step 15: (3R)-3-Hydroxydecanoyl-[acyl-carrier protein] => trans-Dec-2-enoyl-[acp]. (3R)-3-Hydroxydecanoyl-[acyl-carrier protein] <=> trans-Dec-2-enoyl-[acp] + H2O (R04535, EC 4.2.1.59). Catalysed by 3-hydroxyacyl-[acyl-carrier protein] dehydratase / trans-2-decenoyl-[acyl-carrier protein] isomerase: fabA; 3-hydroxyacyl-[acyl-carrier-protein] dehydratase: fabZ.
Step 16: trans-Dec-2-enoyl-[acp] => Decanoyl-[acp]. Reaction R04961 or R04962.
Step 17: Decanoyl-[acp] + Malonyl-[acyl-carrier protein] => 3-Oxododecanoyl-[acp]. Reaction R04963.
Step 18: 3-Oxododecanoyl-[acp] => (3R)-3-Hydroxydodecanoyl-[acyl-carrier protein]. (3R)-3-Hydroxydodecanoyl-[acyl-carrier protein] + NADP+ <=> 3-Oxododecanoyl-[acp] + NADPH + H+ (R04964, EC 1.1.1.100). Catalysed by 3-oxoacyl-[acyl-carrier protein] reductase: fabG, DCC84_13540.
Step 19: (3R)-3-Hydroxydodecanoyl-[acyl-carrier protein] => trans-Dodec-2-enoyl-[acp]. (3R)-3-Hydroxydodecanoyl-[acyl-carrier protein] <=> trans-Dodec-2-enoyl-[acp] + H2O (R04965, EC 4.2.1.59). Catalysed by 3-hydroxyacyl-[acyl-carrier protein] dehydratase / trans-2-decenoyl-[acyl-carrier protein] isomerase: fabA; 3-hydroxyacyl-[acyl-carrier-protein] dehydratase: fabZ.
Step 20: trans-Dodec-2-enoyl-[acp] => Dodecanoyl-[acyl-carrier protein]. Reaction R04724 or R04725.
Step 21: Dodecanoyl-[acyl-carrier protein] + Malonyl-[acyl-carrier protein] => 3-Oxotetradecanoyl-[acp]. Reaction R04726.
Step 22: 3-Oxotetradecanoyl-[acp] => (3R)-3-Hydroxytetradecanoyl-[acyl-carrier protein]. (3R)-3-Hydroxytetradecanoyl-[acyl-carrier protein] + NADP+ <=> 3-Oxotetradecanoyl-[acp] + NADPH + H+ (R04566, EC 1.1.1.100). Catalysed by 3-oxoacyl-[acyl-carrier protein] reductase: fabG, DCC84_13540.
Step 23: (3R)-3-Hydroxytetradecanoyl-[acyl-carrier protein] => trans-Tetradec-2-enoyl-[acp]. (3R)-3-Hydroxytetradecanoyl-[acyl-carrier protein] <=> trans-Tetradec-2-enoyl-[acp] + H2O (R04568, EC 4.2.1.59). Catalysed by 3-hydroxyacyl-[acyl-carrier protein] dehydratase / trans-2-decenoyl-[acyl-carrier protein] isomerase: fabA; 3-hydroxyacyl-[acyl-carrier-protein] dehydratase: fabZ.
Step 24: trans-Tetradec-2-enoyl-[acp] => Tetradecanoyl-[acp]. Reaction R04966 or R04967.
Step 25: Tetradecanoyl-[acp] + Malonyl-[acyl-carrier protein] => 3-Oxohexadecanoyl-[acp]. Reaction R04968.
Step 26: 3-Oxohexadecanoyl-[acp] => (3R)-3-Hydroxypalmitoyl-[acyl-carrier protein]. (3R)-3-Hydroxypalmitoyl-[acyl-carrier protein] + NADP+ <=> 3-Oxohexadecanoyl-[acp] + NADPH + H+ (R04543, EC 1.1.1.100). Catalysed by 3-oxoacyl-[acyl-carrier protein] reductase: fabG, DCC84_13540.
Step 27: (3R)-3-Hydroxypalmitoyl-[acyl-carrier protein] => trans-Hexadec-2-enoyl-[acp]. (3R)-3-Hydroxypalmitoyl-[acyl-carrier protein] <=> trans-Hexadec-2-enoyl-[acp] + H2O (R04544, EC 4.2.1.59). Catalysed by 3-hydroxyacyl-[acyl-carrier protein] dehydratase / trans-2-decenoyl-[acyl-carrier protein] isomerase: fabA; 3-hydroxyacyl-[acyl-carrier-protein] dehydratase: fabZ.
Step 28: trans-Hexadec-2-enoyl-[acp] => Hexadecanoyl-[acp]. Reaction R04969 or R04970.

## Further reactions
* trans-Hexadec-2-enoyl-CoA <=> (S)-3-Hydroxyhexadecanoyl-CoA. (S)-3-Hydroxyhexadecanoyl-CoA <=> trans-Hexadec-2-enoyl-CoA + H2O (R04738, EC 4.2.1.17). Catalysed by enoyl-CoA hydratase: DCC84_11520; 3-hydroxyacyl-CoA dehydrogenase / enoyl-CoA hydratase / 3-hydroxybutyryl-CoA epimerase / enoyl-CoA isomerase: fadB (DCC84_08740).
* (S)-3-Hydroxyhexadecanoyl-CoA <=> 3-Oxopalmitoyl-CoA. (S)-3-Hydroxyhexadecanoyl-CoA + NAD+ <=> 3-Oxopalmitoyl-CoA + NADH + H+ (R04737, EC 1.1.1.35). Catalysed by 3-hydroxyacyl-CoA dehydrogenase / enoyl-CoA hydratase / 3-hydroxybutyryl-CoA epimerase / enoyl-CoA isomerase: fadB.
* trans-Tetradec-2-enoyl-CoA <=> (S)-3-Hydroxytetradecanoyl-CoA. (S)-3-Hydroxytetradecanoyl-CoA <=> trans-Tetradec-2-enoyl-CoA + H2O (R04740, EC 4.2.1.17). Catalysed by enoyl-CoA hydratase: DCC84_11520; 3-hydroxyacyl-CoA dehydrogenase / enoyl-CoA hydratase / 3-hydroxybutyryl-CoA epimerase / enoyl-CoA isomerase: fadB.
* (S)-3-Hydroxytetradecanoyl-CoA <=> 3-Oxotetradecanoyl-CoA. (S)-3-Hydroxytetradecanoyl-CoA + NAD+ <=> 3-Oxotetradecanoyl-CoA + NADH (R04739, EC 1.1.1.35). Catalysed by 3-hydroxyacyl-CoA dehydrogenase / enoyl-CoA hydratase / 3-hydroxybutyryl-CoA epimerase / enoyl-CoA isomerase: fadB.
* 2-trans-Dodecenoyl-CoA <=> (S)-3-Hydroxydodecanoyl-CoA. (S)-3-Hydroxydodecanoyl-CoA <=> 2-trans-Dodecenoyl-CoA + H2O (R04170, EC 4.2.1.17). Catalysed by enoyl-CoA hydratase: DCC84_11520; 3-hydroxyacyl-CoA dehydrogenase / enoyl-CoA hydratase / 3-hydroxybutyryl-CoA epimerase / enoyl-CoA isomerase: fadB.
* (S)-3-Hydroxydodecanoyl-CoA <=> 3-Oxododecanoyl-CoA. (S)-3-Hydroxydodecanoyl-CoA + NAD+ <=> 3-Oxododecanoyl-CoA + NADH + H+ (R04741, EC 1.1.1.35). Catalysed by 3-hydroxyacyl-CoA dehydrogenase / enoyl-CoA hydratase / 3-hydroxybutyryl-CoA epimerase / enoyl-CoA isomerase: fadB.
* trans-Dec-2-enoyl-CoA <=> (S)-Hydroxydecanoyl-CoA. (S)-Hydroxydecanoyl-CoA <=> trans-Dec-2-enoyl-CoA + H2O (R04744, EC 4.2.1.17). Catalysed by enoyl-CoA hydratase: DCC84_11520; 3-hydroxyacyl-CoA dehydrogenase / enoyl-CoA hydratase / 3-hydroxybutyryl-CoA epimerase / enoyl-CoA isomerase: fadB.
* trans-Oct-2-enoyl-CoA <=> (S)-3-Hydroxyoctanoyl-CoA. (S)-3-Hydroxyoctanoyl-CoA <=> trans-Oct-2-enoyl-CoA + H2O (R04746, EC 4.2.1.17). Catalysed by enoyl-CoA hydratase: DCC84_11520; 3-hydroxyacyl-CoA dehydrogenase / enoyl-CoA hydratase / 3-hydroxybutyryl-CoA epimerase / enoyl-CoA isomerase: fadB.
* (S)-3-Hydroxyoctanoyl-CoA <=> 3-Oxooctanoyl-CoA. (S)-3-Hydroxyoctanoyl-CoA + NAD+ <=> 3-Oxooctanoyl-CoA + NADH + H+ (R04745, EC 1.1.1.35). Catalysed by 3-hydroxyacyl-CoA dehydrogenase / enoyl-CoA hydratase / 3-hydroxybutyryl-CoA epimerase / enoyl-CoA isomerase: fadB.
* trans-Hex-2-enoyl-CoA <=> (S)-Hydroxyhexanoyl-CoA. (S)-Hydroxyhexanoyl-CoA <=> trans-Hex-2-enoyl-CoA + H2O (R04749, EC 4.2.1.17). Catalysed by enoyl-CoA hydratase: DCC84_11520; 3-hydroxyacyl-CoA dehydrogenase / enoyl-CoA hydratase / 3-hydroxybutyryl-CoA epimerase / enoyl-CoA isomerase: fadB.
* (S)-Hydroxyhexanoyl-CoA <=> 3-Oxohexanoyl-CoA. (S)-Hydroxyhexanoyl-CoA + NAD+ <=> 3-Oxohexanoyl-CoA + NADH + H+ (R04748, EC 1.1.1.35). Catalysed by 3-hydroxyacyl-CoA dehydrogenase / enoyl-CoA hydratase / 3-hydroxybutyryl-CoA epimerase / enoyl-CoA isomerase: fadB.
* Crotonoyl-CoA <=> (S)-3-Hydroxybutanoyl-CoA. (S)-3-Hydroxybutanoyl-CoA <=> Crotonoyl-CoA + H2O (R03026, EC 4.2.1.17). Catalysed by enoyl-CoA hydratase: DCC84_11520; 3-hydroxyacyl-CoA dehydrogenase / enoyl-CoA hydratase / 3-hydroxybutyryl-CoA epimerase / enoyl-CoA isomerase: fadB.
* (S)-3-Hydroxybutanoyl-CoA <=> Acetoacetyl-CoA. (S)-3-Hydroxybutanoyl-CoA + NAD+ <=> Acetoacetyl-CoA + NADH + H+ (R01975, EC 1.1.1.35). Catalysed by 3-hydroxyacyl-CoA dehydrogenase / enoyl-CoA hydratase / 3-hydroxybutyryl-CoA epimerase / enoyl-CoA isomerase: fadB.
* Acetyl-CoA => Malonyl-CoA. ATP + Acetyl-CoA + HCO3- <=> ADP + Orthophosphate + Malonyl-CoA (R00742, EC 6.4.1.2). Catalysed by acetyl-CoA carboxylase, biotin carboxylase subunit: accC (DCC84_03260); acetyl-CoA carboxylase carboxyl transferase subunit beta: DCC84_10720.
* Malonyl-CoA => Malonyl-[acyl-carrier protein]. Malonyl-CoA + Acyl-carrier protein <=> CoA + Malonyl-[acyl-carrier protein] (R01626, EC 2.3.1.39). Catalysed by [acyl-carrier-protein] S-malonyltransferase: fabD (DCC84_25595).
* 3-Oxostearoyl-[acp] => (3R)-3-Hydroxyoctadecanoyl-[acyl-carrier protein]. 3-Oxostearoyl-[acp] + NADPH + H+ <=> (3R)-3-Hydroxyoctadecanoyl-[acyl-carrier protein] + NADP+ (R07763, EC 1.1.1.100). Catalysed by 3-oxoacyl-[acyl-carrier protein] reductase: fabG, DCC84_13540.
* (3R)-3-Hydroxyoctadecanoyl-[acyl-carrier protein] => (2E)-Octadecenoyl-[acp]. (3R)-3-Hydroxyoctadecanoyl-[acyl-carrier protein] <=> (2E)-Octadecenoyl-[acp] + H2O (R07764, EC 2.3.1.-, 4.2.1.-). Catalysed by 3-hydroxyacyl-[acyl-carrier-protein] dehydratase: fabZ.

## Modules complete in this genome
* Fatty acid biosynthesis, elongation (M00083)
* beta-Oxidation (M00087)
